Phenylalanine metabolism in Salmonella enterica subsp enterica serovar Agona str 53 F 08
Subsystem of AGORA2 Salmonella enterica subsp enterica serovar Agona str 53 F 08, a genome-scale metabolic model of Salmonella enterica subsp enterica serovar Agona str 53 F 08, version 2.01. It holds 19 reactions and 30 genes.

1. 3-deoxy-D-arabino-heptulosonate 7-phosphate synthetase (DDPA), EC 4.1.2.15
   D-Erythrose 4-phosphate + Water + Phosphoenolpyruvate → 2-Dehydro-3-deoxy-D-arabino-heptonate 7-phosphate + hydrogenphosphate  (cytosol)
   Genes: unknown gene and (SA53_RS11940 or SA53_RS16990 or SA53_RS08165) and unknown gene

2. 3-dehydroquinate synthase (DHQS), EC 4.2.3.4
   2-Dehydro-3-deoxy-D-arabino-heptonate 7-phosphate → 3-Dehydroquinate + hydrogenphosphate  (cytosol)
   Genes: WP_000439824.1 or SA53_RS27615

3. 3-dehydroquinate dehydratase, irreversible (DHQTi), EC 4.2.1.10
   3-Dehydroquinate → 3-Dehydroshikimate + Water  (cytosol)
   Genes: SA53_RS11885

4. shikimate dehydrogenase (SHK3Dr), EC 1.1.1.25
   3-Dehydroshikimate + proton + Nicotinamide adenine dinucleotide phosphate - reduced ⇌ Nicotinamide adenine dinucleotide phosphate + Shikimate  (cytosol)
   Genes: SA53_RS27855 or SA53_RS11880 or WP_000166709.1 or SA53_RS24385 or WP_000451196.1 or WP_000383488.1

5. shikimate:NAD+ 3-oxidoreductase (SHK3OR)
   Nicotinamide adenine dinucleotide + Shikimate ⇌ 3-Dehydroshikimate + proton + Nicotinamide adenine dinucleotide - reduced  (cytosol)
   Genes: WP_000383488.1

6. shikimate kinase (SHKK), EC 2.7.1.71
   ATP + Shikimate → ADP + proton + Shikimate 5-phosphate  (cytosol)
   Genes: 1265676.3.2627_3.peg or 1265676.3.4608_1.peg

7. 3-phosphoshikimate 1-carboxyvinyltransferase (PSCVT), EC 2.5.1.19
   Phosphoenolpyruvate + Shikimate 5-phosphate ⇌ 5-O-(1-Carboxyvinyl)-3-phosphoshikimate + hydrogenphosphate  (cytosol)
   Genes: 1265676.3.2709_6.peg

8. chorismate synthase (CHORS), EC 4.2.3.5
   5-O-(1-Carboxyvinyl)-3-phosphoshikimate → chorismate + hydrogenphosphate  (cytosol)
   Genes: 1265676.3.189.peg

9. chorismate mutase (CHORM), EC 5.4.99.5
   chorismate → Prephenate  (cytosol)
   Genes: 1265676.3.2249_10_13.peg or 1265676.3.2251_10_23.peg

10. L-arogenate aminotransferase (LAGAT)
   L-Arogenate + 2-Oxoglutarate ⇌ L-glutamate + Prephenate  (cytosol)
   Genes: WP_000581214.1 or SA53_RS23180

11. Phenylalanine Transaminase (PHETA1), EC 2.6.1.1, 2.6.1.42, 2.6.1.5, 2.6.1.57, 2.6.1.58, 2.6.1.9
   2-Oxoglutarate + L-phenylalanine ⇌ L-glutamate + keto-phenylpyruvate  (cytosol)
   Genes: 1265676.3.2449_21.peg or 1265676.3.2729_21.peg or 1265676.3.3205_20.peg or 1265676.3.3489_16.peg

12. L-arogenate:2-oxoglutarate aminotransferase (LARGNAT), EC 2.6.1.57
   L-Arogenate + Oxaloacetate ⇌ L-aspartate + Prephenate  (cytosol)
   Genes: 1265676.3.2449_21.peg or 1265676.3.2729_21.peg or 1265676.3.3205_20.peg or 1265676.3.3489_16.peg

13. prephenate dehydratase (PPNDH), EC 4.2.1.51
   proton + Prephenate → Carbon dioxide + Water + keto-phenylpyruvate  (cytosol)
   Genes: 1265676.3.2249_10_13.peg

14. L-quinate:NADP+ 3-oxidoreductase (QUI3OR)
   Nicotinamide adenine dinucleotide phosphate + Quinate ⇌ 3-Dehydroquinate + proton + Nicotinamide adenine dinucleotide phosphate - reduced  (cytosol)
   Genes: WP_000383488.1

15. Quinate:NAD+ 5-oxidoreductase (QUI5OR)
   Nicotinamide adenine dinucleotide + Quinate ⇌ 3-Dehydroquinate + proton + Nicotinamide adenine dinucleotide - reduced  (cytosol)
   Genes: WP_000383488.1

16. 2-hydroxy-6-ketonona-2,4-dienedioic acid hydrolase (HKNDDH), EC 3.7.1.-
   Water + 2-Hydroxy-6-oxonona-2,4-diene-1,9-dioate → proton + 2-Oxopent-4-enoate + Succinate  (cytosol)
   Genes: WP_001098923.1 or SA53_RS21500

17. 2-hydroxy-6-ketononotrienedioate hydrolase (HKNTDH), EC 3.7.1.14
   Water + 2-hydroxy-6-ketononatrienedioate → Fumarate + proton + 2-Oxopent-4-enoate  (cytosol)
   Genes: WP_001098923.1 or SA53_RS21500

18. L-Phenylalanine Carboxy-Lyase (PHYCBOXL), EC 4.1.1.28, 4.1.1.53
   proton + L-phenylalanine → Carbon dioxide + 2-phenylethanamine  (cytosol)
   Genes: WP_001005548.1 or SA53_RS22770

19. L-Phenylalanine ammonia-lyase (PhAL)
   L-phenylalanine ⇌ trans-Cinnamate + Ammonium  (cytosol)
   Genes: WP_001095229.1 or SA53_RS26000

Genes: 1265676.3.2249_10_13.peg, 1265676.3.2251_10_23.peg, 1265676.3.189.peg, SA53_RS11940, SA53_RS16990, SA53_RS08165, WP_000439824.1, SA53_RS27615, SA53_RS11885, WP_001098923.1, SA53_RS21500, WP_000581214.1, SA53_RS23180, 1265676.3.2449_21.peg, 1265676.3.2729_21.peg, 1265676.3.3205_20.peg, 1265676.3.3489_16.peg, WP_001005548.1, SA53_RS22770, 1265676.3.2709_6.peg, WP_001095229.1, SA53_RS26000, WP_000383488.1, SA53_RS27855, SA53_RS11880, WP_000166709.1, SA53_RS24385, WP_000451196.1, 1265676.3.2627_3.peg, 1265676.3.4608_1.peg